Caretonoid metabolism in Rhodotorula toruloides NP11
Subsystem of Rhodosporidium toruloides-GEM_v1.3.0 (SysBioChalmers/MESBcourse), a genome-scale metabolic model of Rhodotorula toruloides NP11. It holds 14 reactions and 2 genes.
The model file names no subsystems; reactions are grouped by the subsystem or pathway that their identifiers have in BiGG, VMH, KEGG or MetaCyc, so a group may be only a fragment of its pathway.

- 73.295 prot_M7WV09 + geranylgeranyl diphosphate → 15-cis-phytoene + diphosphate in the cytoplasm. phytoene synthase (EC 2.5.1.32), encoded by RHTO_04605.
- 15-cis-phytoene + 73.295 prot_M7WV09 + diphosphate → geranylgeranyl diphosphate in the cytoplasm. phytoene synthase (reversible) (EC 2.5.1.32), encoded by RHTO_04605.
- 15-cis-phytoene + 64948.3 prot_M7XKL7 + 3 NAD → neurosporene + 3 H+ + 3 NADH in the cytoplasm. phytoene dehydrogenase (EC 1.3.99.28), encoded by RHTO_04602.
- neurosporene + 64948.3 prot_M7XKL7 + 3 H+ + 3 NADH → 15-cis-phytoene + 3 NAD in the cytoplasm. phytoene dehydrogenase (reversible) (EC 1.3.99.28), encoded by RHTO_04602.
- neurosporene + 1.221 prot_M7XKL7 + H+ + NADH + oxygen → lycopene + 2 H2O + NAD in the cytoplasm. phytoene dehydrogenase (EC 1.3.99.31), encoded by RHTO_04602.
- lycopene + 0.951522 prot_M7XKL7 + 2 H2O + NAD → neurosporene + H+ + NADH + oxygen in the cytoplasm. phytoene dehydrogenase (reversible) (EC 1.3.99.31), encoded by RHTO_04602.
- lycopene + 73.295 prot_M7WV09 → gamma-carotene in the cytoplasm. phytoene synthase (EC 5.5.1.19), encoded by RHTO_04605.
- gamma-carotene + 73.295 prot_M7WV09 → lycopene in the cytoplasm. phytoene synthase (reversible) (EC 5.5.1.19), encoded by RHTO_04605.
- gamma-carotene + 73.295 prot_M7WV09 → beta-carotene in the cytoplasm. phytoene synthase (EC 5.5.1.19), encoded by RHTO_04605.
- beta-carotene + 73.295 prot_M7WV09 → gamma-carotene in the cytoplasm. phytoene synthase (reversible) (EC 5.5.1.19), encoded by RHTO_04605.
- gamma-carotene + 73.295 prot_M7WV09 → torulene in the cytoplasm. phytoene synthase, encoded by RHTO_04605.
- torulene + 73.295 prot_M7WV09 → gamma-carotene in the cytoplasm. phytoene synthase (reversible), encoded by RHTO_04605.
- torulene + 0.684661 prot_standard + oxygen → torularhodin in the cytoplasm. torularhodin synthase, no gene assigned.
- torularhodin + 0.684661 prot_standard → torulene + oxygen in the cytoplasm. torularhodin synthase (reversible), no gene assigned.

Genes: RHTO_04605, RHTO_04602